SRR9274671.asm1 (Gibbons-Lab/2021_microbiome_course_data): PHAs Metabolism
Organism: an organism or community that the file does not name
73 reactions and 1 gene.
The model file names no subsystems; reactions are grouped by the subsystem or pathway that their identifiers have in BiGG, VMH, KEGG or MetaCyc, so a group may be only a fragment of its pathway.

1. 3R  3 Hydroxyacyl CoANADP oxidoreductase (RHACOAR101)
   3 oxo 4Z decenoyl CoA + H+ + Nicotinamide adenine dinucleotide phosphate - reduced ⇌ 3 Hydroxy 4Z decenoyl CoA + Nicotinamide adenine dinucleotide phosphate  (cytosol)

2. 3 hydroxyacyl Coa dehydratase   R  3 hydroxy  4Z  decenyl CoA (RECOAH26)
   3 Hydroxy 4Z decenoyl CoA ⇌ 2 trans 4 cis decadienoyl CoA + H2O  (cytosol)

3. R hydroxy phenyl acyl CoA thioesterase  C101 (RHACOAEP101)
   3 Hydroxy 4Z decenoyl CoA + H2O → 3 Hydroxy 4Z decenic acid + Coenzyme A + H+  (cytosol)
   Genes: k141_49_40

4. R 3 Hydroxyacid Acyl CoA Synthetase  C101 (ACSPHAC101)
   3 Hydroxy 4Z decenic acid + ATP + Coenzyme A → 3 Hydroxy 4Z decenoyl CoA + AMP + Diphosphate  (cytosol)

5. R  Hydroxyacyl CoANADP oxidoreductase (RHACOAR141d5)
   3 oxo 5Z tetradecenyl CoA + H+ + Nicotinamide adenine dinucleotide phosphate - reduced ⇌ 3 hydroxy 5Z tetradecenyl CoA + Nicotinamide adenine dinucleotide phosphate  (cytosol)

6. 3 hydroxyacyl Coa dehydratase   3R  3 hydroxy  5Z  tetradecenyl CoA (RECOAH23)
   3 hydroxy 5Z tetradecenyl CoA ⇌ H2O + Trans cis tetradeca 2 5 dienoyl CoA  (cytosol)

7. R hydroxy acyl CoA thioesterase  C141 (RHACOAE141d5)
   3 hydroxy 5Z tetradecenyl CoA + H2O → 3 hydroxy 5Z tetradecenic acid + Coenzyme A + H+  (cytosol)
   Genes: k141_49_40

8. R 3 Hydroxyacid Acyl CoA Synthetase  C141 (ACSPHAC141d5)
   3 hydroxy 5Z tetradecenic acid + ATP + Coenzyme A → 3 hydroxy 5Z tetradecenyl CoA + AMP + Diphosphate  (cytosol)

9. 3R  3 Hydroxyacyl CoANADP oxidoreductase (RHACOAR70)
   3 oxoheptanoyl CoA + H+ + Nicotinamide adenine dinucleotide phosphate - reduced ⇌ 3 Hydroxyheptanoyl CoA + Nicotinamide adenine dinucleotide phosphate  (cytosol)

10. 3 hydroxyacyl Coa dehydratase   3R  3 hydroxyheptanoyl CoA (RECOAH9)
   3 Hydroxyheptanoyl CoA ⇌ H2O + Hep 2 enoyl CoA  (cytosol)

11. R hydroxy acyl CoA thioesterase  C70 (RHACOAE70)
   3 Hydroxyheptanoyl CoA + H2O → 3 hydroxyheptanoic acid + Coenzyme A + H+  (cytosol)
   Genes: k141_49_40

12. R 3 Hydroxyacid Acyl CoA Synthetase  C70 (ACSPHAC70)
   3 hydroxyheptanoic acid + ATP + Coenzyme A → 3 Hydroxyheptanoyl CoA + AMP + Diphosphate  (cytosol)

13. 3R  3 Hydroxyacyl CoANADP oxidoreductase (RHACOAR90)
   3 Oxononanoyl CoA + H+ + Nicotinamide adenine dinucleotide phosphate - reduced ⇌ 3 Hydroxynonanoyl CoA + Nicotinamide adenine dinucleotide phosphate  (cytosol)

14. 3 hydroxyacyl Coa dehydratase   3R  3 hydroxynonanoyl CoA (RECOAH10)
   3 Hydroxynonanoyl CoA ⇌ H2O + Nona 2 enoyl CoA  (cytosol)

15. R hydroxy acyl CoA thioesterase  C90 (RHACOAE90)
   3 Hydroxynonanoyl CoA + H2O → 3 hydroxynonanoic acid + Coenzyme A + H+  (cytosol)
   Genes: k141_49_40

16. R 3 Hydroxyacid Acyl CoA Synthetase  C90 (ACSPHAC90)
   3 hydroxynonanoic acid + ATP + Coenzyme A → 3 Hydroxynonanoyl CoA + AMP + Diphosphate  (cytosol)

17. R  Hydroxyacyl CoANADP oxidoreductase (RHACOARP100)
   3 Oxophenyldecanoyl CoA + H+ + Nicotinamide adenine dinucleotide phosphate - reduced ⇌ 3 Hydroxyphenyldecanoyl CoA + Nicotinamide adenine dinucleotide phosphate  (cytosol)

18. 3 hydroxyacyl Coa dehydratase   3R  3 hydroxyphenyldecanoyl CoA (RECOAH11)
   3 Hydroxyphenyldecanoyl CoA ⇌ H2O + Phenyl deca 2 enoyl CoA  (cytosol)

19. R hydroxy phenyl acyl CoA thioesterase  Phenyl C100 (RHACOAEP100)
   3 Hydroxyphenyldecanoyl CoA + H2O → 3 Hydroxy 10 phenyldecanoic acid + Coenzyme A + H+  (cytosol)
   Genes: k141_49_40

20. R 3 Hydroxyacid Acyl CoA Synthetase  Phenyl C100 (ACSPHACP100)
   3 Hydroxy 10 phenyldecanoic acid + ATP + Coenzyme A → 3 Hydroxyphenyldecanoyl CoA + AMP + Diphosphate  (cytosol)

21. R  Hydroxyacyl CoANADP oxidoreductase (RHACOARP40)
   3 Oxophenylbutanoyl CoA + H+ + Nicotinamide adenine dinucleotide phosphate - reduced ⇌ 3 Hydroxyphenylbutanoyl CoA + Nicotinamide adenine dinucleotide phosphate  (cytosol)

22. 3 hydroxyacyl Coa dehydratase   3R  3 hydroxyphenylbutanoyl CoA (RECOAH17)
   3 Hydroxyphenylbutanoyl CoA ⇌ H2O + 4 Phenyl but 2 enoyl CoA  (cytosol)

23. R hydroxy phenyl acyl CoA thioesterase  Phenyl C40 (RHACOAEP40)
   3 Hydroxyphenylbutanoyl CoA + H2O → 3 Hydroxyphenylbutanoic acid + Coenzyme A + H+  (cytosol)
   Genes: k141_49_40

24. R 3 Hydroxyacid Acyl CoA Synthetase  Phenyl C40 (ACSPHACP40)
   3 Hydroxyphenylbutanoic acid + ATP + Coenzyme A → 3 Hydroxyphenylbutanoyl CoA + AMP + Diphosphate  (cytosol)

25. R  Hydroxyacyl CoANADP oxidoreductase (RHACOARP50)
   3 Oxophenylpentanoyl CoA + H+ + Nicotinamide adenine dinucleotide phosphate - reduced ⇌ 3 Hydroxyphenylpentanoyl CoA + Nicotinamide adenine dinucleotide phosphate  (cytosol)

26. 3 hydroxyacyl Coa dehydratase   3R  3 hydroxyphenylpentanoyl CoA (RECOAH16)
   3 Hydroxyphenylpentanoyl CoA ⇌ H2O + Phenyl pent 2 enoyl CoA  (cytosol)

27. R hydroxy phenyl acyl CoA thioesterase  Phenyl C50 (RHACOAEP50)
   3 Hydroxyphenylpentanoyl CoA + H2O → 3 Hydroxy 5 phenylpentanoic acic + Coenzyme A + H+  (cytosol)
   Genes: k141_49_40

28. R 3 Hydroxyacid Acyl CoA Synthetase  Phenyl C50 (ACSPHACP50)
   3 Hydroxy 5 phenylpentanoic acic + ATP + Coenzyme A → 3 Hydroxyphenylpentanoyl CoA + AMP + Diphosphate  (cytosol)

29. R  Hydroxyacyl CoANADP oxidoreductase (RHACOARP60)
   3 Oxophenylhexanoyl CoA + H+ + Nicotinamide adenine dinucleotide phosphate - reduced ⇌ 3 Hydroxyphenylhexanoyl CoA + Nicotinamide adenine dinucleotide phosphate  (cytosol)

30. 3 hydroxyacyl Coa dehydratase   3R  3 hydroxyphenylhexanoyl CoA (RECOAH15)
   3 Hydroxyphenylhexanoyl CoA ⇌ H2O + Phenyl hexa 2 enoyl CoA  (cytosol)

31. R hydroxy phenyl acyl CoA thioesterase  Phenyl C60 (RHACOAEP60)
   3 Hydroxyphenylhexanoyl CoA + H2O → 3 Hydroxy 6 phenylhexanoic acid + Coenzyme A + H+  (cytosol)
   Genes: k141_49_40

32. R 3 Hydroxyacid Acyl CoA Synthetase  Phenyl C60 (ACSPHACP60)
   3 Hydroxy 6 phenylhexanoic acid + ATP + Coenzyme A → 3 Hydroxyphenylhexanoyl CoA + AMP + Diphosphate  (cytosol)

33. R  Hydroxyacyl CoANADP oxidoreductase (RHACOARP70)
   3 Oxophenylheptanoyl CoA + H+ + Nicotinamide adenine dinucleotide phosphate - reduced ⇌ 3 Hydroxyphenylheptanoyl CoA + Nicotinamide adenine dinucleotide phosphate  (cytosol)

34. 3 hydroxyacyl Coa dehydratase   3R  3 hydroxyphenylheptanoyl CoA (RECOAH14)
   3 Hydroxyphenylheptanoyl CoA ⇌ H2O + Phenyl hepta 2 enoyl CoA  (cytosol)

35. R hydroxy phenyl acyl CoA thioesterase  Phenyl C70 (RHACOAEP70)
   3 Hydroxyphenylheptanoyl CoA + H2O → 3 Hydroxy 7 phenylheptanoic acid + Coenzyme A + H+  (cytosol)
   Genes: k141_49_40

36. R 3 Hydroxyacid Acyl CoA Synthetase  Phenyl C70 (ACSPHACP70)
   3 Hydroxy 7 phenylheptanoic acid + ATP + Coenzyme A → 3 Hydroxyphenylheptanoyl CoA + AMP + Diphosphate  (cytosol)

37. R  Hydroxyacyl CoANADP oxidoreductase (RHACOARP80)
   3 Oxophenyloctanoyl CoA + H+ + Nicotinamide adenine dinucleotide phosphate - reduced ⇌ 3 Hydroxyphenyloctanoyl CoA + Nicotinamide adenine dinucleotide phosphate  (cytosol)

38. 3 hydroxyacyl Coa dehydratase   3R  3 hydroxyphenyloctanoyl CoA (RECOAH13)
   3 Hydroxyphenyloctanoyl CoA ⇌ H2O + Phenyl octa 2 enoyl CoA  (cytosol)

39. R hydroxy phenyl acyl CoA thioesterase  Phenyl C80 (RHACOAEP80)
   3 Hydroxyphenyloctanoyl CoA + H2O → 3 Hydroxy 8 phenyloctanoic acid + Coenzyme A + H+  (cytosol)
   Genes: k141_49_40

40. R 3 Hydroxyacid Acyl CoA Synthetase  Phenyl C80 (ACSPHACP80)
   3 Hydroxy 8 phenyloctanoic acid + ATP + Coenzyme A → 3 Hydroxyphenyloctanoyl CoA + AMP + Diphosphate  (cytosol)

41. R  Hydroxyacyl CoANADP oxidoreductase (RHACOARP90)
   3 Oxophenylnonanoyl CoA + H+ + Nicotinamide adenine dinucleotide phosphate - reduced ⇌ 3 Hydroxyphenylnonanoyl CoA + Nicotinamide adenine dinucleotide phosphate  (cytosol)

42. 3 hydroxyacyl Coa dehydratase   3R  3 hydroxyphenylnonanoyl CoA (RECOAH12)
   3 Hydroxyphenylnonanoyl CoA ⇌ H2O + Phenyl nona 2 enoyl CoA  (cytosol)

43. R hydroxy phenyl acyl CoA thioesterase  Phenyl C90 (RHACOAEP90)
   3 Hydroxyphenylnonanoyl CoA + H2O → 3 Hydroxy 9 phenylnonanoic acid + Coenzyme A + H+  (cytosol)
   Genes: k141_49_40

44. R 3 Hydroxyacid Acyl CoA Synthetase  Phenyl C90 (ACSPHACP90)
   3 Hydroxy 9 phenylnonanoic acid + ATP + Coenzyme A → 3 Hydroxyphenylnonanoyl CoA + AMP + Diphosphate  (cytosol)

45. R  Hydroxyacyl CoANADP oxidoreductase (RHACOART60)
   3 Oxo 6 acetylthiohexanoyl CoA + H+ + Nicotinamide adenine dinucleotide phosphate - reduced ⇌ 3 Hydroxy 6 acetylthiohexanoyl CoA + Nicotinamide adenine dinucleotide phosphate  (cytosol)

46. 3 hydroxyacyl Coa dehydratase   3R  3 hydroxy 6 acetylthiohexanoyl CoA (RECOAH19)
   3 Hydroxy 6 acetylthiohexanoyl CoA ⇌ 6 acetylthiohex 2 enoyl CoA + H2O  (cytosol)

47. R hydroxy acetylthio acyl CoA thioesterase  Acetylthio C60 (RHACOAET60)
   3 Hydroxy 6 acetylthiohexanoyl CoA + H2O → 3 Hydroxy 6acetylthiohexanoic acid + Coenzyme A + H+  (cytosol)
   Genes: k141_49_40

48. R 3 Hydroxyacid Acyl CoA Synthetase  Acetylthio C60 (ACSPHACT60)
   3 Hydroxy 6acetylthiohexanoic acid + ATP + Coenzyme A → 3 Hydroxy 6 acetylthiohexanoyl CoA + AMP + Diphosphate  (cytosol)

49. R 3 Hydroxyacid Acyl CoA Synthetase  C100 (ACSPHAC100)
   3 hydroxydecanoic acid + ATP + Coenzyme A → (R)-Hydroxydecanoyl-CoA + AMP + Diphosphate  (cytosol)

50. R hydroxy acyl CoA thioesterase  C100 (RHACOAE100)
   (R)-Hydroxydecanoyl-CoA + H2O → 3 hydroxydecanoic acid + Coenzyme A + H+  (cytosol)
   Genes: k141_49_40

51. R 3 Hydroxyacid Acyl CoA Synthetase  C120 (ACSPHAC120)
   3 Hydroxydodecanoic acid + ATP + Coenzyme A → (R)-3-Hydroxydodecanoyl-CoA + AMP + Diphosphate  (cytosol)

52. R hydroxy acyl CoA thioesterase  C120 (RHACOAE120)
   (R)-3-Hydroxydodecanoyl-CoA + H2O → 3 Hydroxydodecanoic acid + Coenzyme A + H+  (cytosol)
   Genes: k141_49_40

53. R 3 Hydroxyacid Acyl CoA Synthetase  C121 (ACSPHAC121)
   3 Hydroxydodecanoic 5 en acid + ATP + Coenzyme A → (R)-Hydroxydodecanoyl-5-en-CoA + AMP + Diphosphate  (cytosol)

54. R hydroxy acyl CoA thioesterase  C121 (RHACOAE121)
   (R)-Hydroxydodecanoyl-5-en-CoA + H2O → 3 Hydroxydodecanoic 5 en acid + Coenzyme A + H+  (cytosol)
   Genes: k141_49_40

55. R 3 Hydroxyacid Acyl CoA Synthetase  C121d6 (ACSPHAC121d6)
   3 Hydroxydodecanoic 6 en acid + ATP + Coenzyme A → 3 hydroxy 6Z dodedecenyl CoA + AMP + Diphosphate  (cytosol)

56. R hydroxy acyl CoA thioesterase  C121d6 (RHACOAE121d6)
   3 hydroxy 6Z dodedecenyl CoA + H2O → 3 Hydroxydodecanoic 6 en acid + Coenzyme A + H+  (cytosol)
   Genes: k141_49_40

57. R 3 Hydroxyacid Acyl CoA Synthetase  C140 (ACSPHAC140)
   3 Hydroxytetradecanoic acid + ATP + Coenzyme A → (R)-3-hydroxytetradecanoyl-coa + AMP + Diphosphate  (cytosol)

58. R hydroxy acyl CoA thioesterase  C140 (RHACOAE140)
   (R)-3-hydroxytetradecanoyl-coa + H2O → 3 Hydroxytetradecanoic acid + Coenzyme A + H+  (cytosol)
   Genes: k141_49_40

59. R 3 Hydroxyacid Acyl CoA Synthetase  C141 (ACSPHAC141)
   3 hydroxy cis myristol 7 en + ATP + Coenzyme A → (R)-3-hydroxy-cis-myristol-7-eoyl-CoA + AMP + Diphosphate  (cytosol)

60. R hydroxy acyl CoA thioesterase  C141 (RHACOAE141)
   (R)-3-hydroxy-cis-myristol-7-eoyl-CoA + H2O → 3 hydroxy cis myristol 7 en + Coenzyme A + H+  (cytosol)
   Genes: k141_49_40

61. R 3 Hydroxyacid Acyl CoA Synthetase  C142 (ACSPHAC142)
   3 hydroxy 5Z 8Z tetradecedienic acid + ATP + Coenzyme A → 3 hydroxy 5Z 8Z tetradecedienyl CoA + AMP + Diphosphate  (cytosol)

62. 3 hydroxyacyl Coa dehydratase   3R  3 hydroxy 5Z 8Z  tetradecedienyl CoA (RECOAH24)
   3 hydroxy 5Z 8Z tetradecedienyl CoA ⇌ H2O + Trans cis cis tetradec 2 5 8 trienoyl CoA  (cytosol)

63. R hydroxy acyl CoA thioesterase  C142 (RHACOAE142)
   3 hydroxy 5Z 8Z tetradecedienyl CoA + H2O → 3 hydroxy 5Z 8Z tetradecedienic acid + Coenzyme A + H+  (cytosol)
   Genes: k141_49_40

64. R 3 Hydroxyacid Acyl CoA Synthetase  C160 (ACSPHAC160)
   3 Hydroxyhexadecanoic acid + ATP + Coenzyme A → 3 Hydroxyhexadecanoyl CoA + AMP + Diphosphate  (cytosol)

65. R hydroxy acyl CoA thioesterase  C160 (RHACOAE160)
   3 Hydroxyhexadecanoyl CoA + H2O → 3 Hydroxyhexadecanoic acid + Coenzyme A + H+  (cytosol)
   Genes: k141_49_40

66. R 3 Hydroxyacid Acyl CoA Synthetase  C50 (ACSPHAC50)
   3 Hydroxypentanoic acid + ATP + Coenzyme A → 3 Hydroxpypentoyl CoA + AMP + Diphosphate  (cytosol)

67. R hydroxy acyl CoA thioesterase  C50 (RHACOAE50)
   3 Hydroxpypentoyl CoA + H2O → 3 Hydroxypentanoic acid + Coenzyme A + H+  (cytosol)
   Genes: k141_49_40

68. R 3 Hydroxyacid Acyl CoA Synthetase  C60 (ACSPHAC60)
   3 hydroxyhexanoic acid + ATP + Coenzyme A → (R)-Hydroxyhexanoyl-CoA + AMP + Diphosphate  (cytosol)

69. R hydroxy acyl CoA thioesterase  C60 (RHACOAE60)
   (R)-Hydroxyhexanoyl-CoA + H2O → 3 hydroxyhexanoic acid + Coenzyme A + H+  (cytosol)
   Genes: k141_49_40

70. R 3 Hydroxyacid Acyl CoA Synthetase  C80 (ACSPHAC80)
   3 hydroxyoctanoic acid + ATP + Coenzyme A → (R)-Hydroxyoctanoyl-CoA + AMP + Diphosphate  (cytosol)

71. R hydroxy acyl CoA thioesterase  C80 (RHACOAE80)
   (R)-Hydroxyoctanoyl-CoA + H2O → 3 hydroxyoctanoic acid + Coenzyme A + H+  (cytosol)
   Genes: k141_49_40

72. R 3 Hydroxyacid Acyl CoA Synthetase  Acetylthio C40 (ACSPHACT40)
   3 Hydroxy 4 acetylthiobutanoic acid + ATP + Coenzyme A → 3 Hydroxy 4 acetylthiobutanyl CoA + AMP + Diphosphate  (cytosol)

73. R hydroxy acetylthio acyl CoA thioesterase  Acetylthio C40 (RHACOAET40)
   3 Hydroxy 4 acetylthiobutanyl CoA + H2O → 3 Hydroxy 4 acetylthiobutanoic acid + Coenzyme A + H+  (cytosol)
   Genes: k141_49_40